A KEGG organism pathway
Organism: Caloranaerobacter azorensis (Prokaryotes > Bacteria > other Bacillota > Caloranaerobacter) (part 3 of 4)
Projected from a reference pathway through KEGG orthologs, so not all of it need apply to this organism.

[Reaction sequence 42]
Step 1: Starch <=> D-Glucose 1-phosphate. Starch + Orthophosphate <=> Amylose + D-Glucose 1-phosphate (R02111, EC 2.4.1.1). Catalysed by glycogen phosphorylase: glgP (G3A45_08075); pullulanase: pulA (G3A45_08005), pulA (G3A45_08125).
Step 2: D-Glucose 1-phosphate <=> D-Glucose 6-phosphate (R08639, EC 5.4.2.2). Catalysed by phosphoglucomutase: G3A45_09765.

[Further reactions]
Hexanoyl-CoA <=> trans-Hex-2-enoyl-CoA. Hexanoyl-CoA + FAD <=> trans-Hex-2-enoyl-CoA + FADH2 (R04751, EC 1.3.8.1). Catalysed by butyryl-CoA dehydrogenase: G3A45_00360.
3-Oxohexanoyl-CoA <=> Butanoyl-CoA + Acetyl-CoA. Acetyl-CoA + Butanoyl-CoA <=> CoA + 3-Oxohexanoyl-CoA (R01177, EC 2.3.1.9). Catalysed by acetyl-CoA C-acetyltransferase: G3A45_12600.
Butanoyl-CoA <=> Crotonoyl-CoA. Butanoyl-CoA + FAD <=> FADH2 + Crotonoyl-CoA (R01175, EC 1.3.8.1). Catalysed by butyryl-CoA dehydrogenase: G3A45_00360.
Crotonoyl-CoA <=> (S)-3-Hydroxybutanoyl-CoA. (S)-3-Hydroxybutanoyl-CoA <=> Crotonoyl-CoA + H2O (R03026, EC 4.2.1.150). Catalysed by short-chain-enoyl-CoA hydratase: G3A45_12590.
Acetoacetyl-CoA <=> Acetyl-CoA. 2 Acetyl-CoA <=> CoA + Acetoacetyl-CoA (R00238, EC 2.3.1.9). Catalysed by acetyl-CoA C-acetyltransferase: G3A45_12600.
Acetaldehyde <=> Acetyl-CoA. Acetaldehyde + CoA + NAD+ <=> Acetyl-CoA + NADH + H+ (R00228, EC 1.2.1.10). Catalysed by acetaldehyde dehydrogenase / alcohol dehydrogenase: adhE (G3A45_08610).
Pyruvate <=> Phosphoenolpyruvate. ATP + Pyruvate + H2O <=> AMP + Phosphoenolpyruvate + Orthophosphate (R00199, EC 2.7.9.2). Catalysed by pyruvate, water dikinase: ppsA (G3A45_05530).
(2S)-Ethylmalonyl-CoA <=> (2R)-Ethylmalonyl-CoA (R09979, EC 5.1.99.1). Catalysed by methylmalonyl-CoA/ethylmalonyl-CoA epimerase: mce.
2-Oxoglutarate <=> L-Glutamate. L-Glutamate + NADP+ + H2O <=> 2-Oxoglutarate + Ammonia + NADPH + H+ (R00248, EC 1.4.1.13). Catalysed by glutamate synthase (NADPH) small chain: G3A45_06885.
D-Erythrose 4-phosphate + Glycerone phosphate <=> Sedoheptulose 1,7-bisphosphate. Sedoheptulose 1,7-bisphosphate <=> Glycerone phosphate + D-Erythrose 4-phosphate (R01829, EC 4.1.2.13). Catalysed by fructose-bisphosphate aldolase, class II: G3A45_10595.
5'-Methylthioadenosine <=> 5-Methylthio-D-ribose. 5'-Methylthioadenosine + H2O <=> Adenine + 5-Methylthio-D-ribose (R01401, EC 3.2.2.9). Catalysed by adenosylhomocysteine nucleosidase: G3A45_04715.
2-Hydroxy-3-keto-5-methylthiopentenyl-1-phosphate <=> 1,2-Dihydroxy-5-(methylthio)pent-1-en-3-one. 2-Hydroxy-3-keto-5-methylthiopentenyl-1-phosphate + H2O <=> 1,2-Dihydroxy-5-(methylthio)pent-1-en-3-one + Orthophosphate (R07394, EC 3.1.3.87). Catalysed by 2-hydroxy-3-keto-5-methylthiopentenyl-1-phosphate phosphatase: G3A45_10055.
(S)-3-Methyl-2-oxopentanoic acid <=> L-Isoleucine. L-Isoleucine + 2-Oxoglutarate <=> (S)-3-Methyl-2-oxopentanoic acid + L-Glutamate (R02199, EC 2.6.1.42). Catalysed by branched-chain amino acid aminotransferase: G3A45_08595.
L-2-Aminoadipate <=> 2-Oxoadipate. L-2-Aminoadipate + 2-Oxoglutarate <=> 2-Oxoadipate + L-Glutamate (R01939, EC 2.6.1.39). Catalysed by 2-aminoadipate transaminase: G3A45_11790.
3-(Imidazol-4-yl)-2-oxopropyl phosphate <=> L-Histidinol phosphate. L-Histidinol phosphate + 2-Oxoglutarate <=> 3-(Imidazol-4-yl)-2-oxopropyl phosphate + L-Glutamate (R03243, EC 2.6.1.9). Catalysed by histidinol-phosphate aminotransferase: G3A45_07710.
L-Histidinol phosphate <=> L-Histidinol. L-Histidinol phosphate + H2O <=> L-Histidinol + Orthophosphate (R03013, EC 3.1.3.15). Catalysed by histidinol-phosphatase (PHP family): G3A45_03100, G3A45_06925.
D-Glycerate <=> 2-Phospho-D-glycerate. D-Glycerate + ATP <=> 2-Phospho-D-glycerate + ADP (R08572, EC 2.7.1.165). Catalysed by glycerate 2-kinase: G3A45_04250.
alpha-D-Glucose 6-phosphate <=> beta-D-Glucose 6-phosphate (R02739, EC 5.3.1.9). Catalysed by glucose-6-phosphate isomerase: G3A45_12520.
Glyoxylate + L-Glutamate <=> 2-Oxoglutarate + Glycine. Glycine + 2-Oxoglutarate <=> Glyoxylate + L-Glutamate (R00372, EC 2.6.1.-). Catalysed by 2-aminoadipate transaminase: G3A45_11790.
Glyoxylate <=> Glycine. L-Alanine + Glyoxylate <=> Pyruvate + Glycine (R00369, EC 2.6.1.-). Catalysed by 2-aminoadipate transaminase: G3A45_11790.
Glycine <=> Ammonia. Glycine + Tetrahydrofolate + NAD+ <=> 5,10-Methylenetetrahydrofolate + Ammonia + CO2 + NADH + H+ (R01221, EC 1.4.1.27). Catalysed by dihydrolipoyl dehydrogenase: lpdA.
Uridine <=> alpha-D-Ribose 1-phosphate. Uridine + Orthophosphate <=> Uracil + alpha-D-Ribose 1-phosphate (R01876, EC 2.4.2.2). Catalysed by pyrimidine-nucleoside phosphorylase: G3A45_01115.
Guanosine <=> alpha-D-Ribose 1-phosphate. Guanosine + Orthophosphate <=> Guanine + alpha-D-Ribose 1-phosphate (R02147, EC 2.4.2.1). Catalysed by purine-nucleoside phosphorylase: G3A45_01105, G3A45_01110.
GTP <=> 2,5-Diamino-6-(5-phospho-D-ribosylamino)pyrimidin-4(3H)-one. GTP + 4 H2O <=> Formate + 2,5-Diamino-6-(5-phospho-D-ribosylamino)pyrimidin-4(3H)-one + 2 Orthophosphate (R00425, EC 3.5.4.25). Catalysed by 3,4-dihydroxy 2-butanone 4-phosphate synthase / GTP cyclohydrolase II: G3A45_10865.
2,5-Diamino-6-(5-phospho-D-ribosylamino)pyrimidin-4(3H)-one <=> 5-Amino-6-(5'-phosphoribosylamino)uracil. 2,5-Diamino-6-(5-phospho-D-ribosylamino)pyrimidin-4(3H)-one + H2O <=> 5-Amino-6-(5'-phosphoribosylamino)uracil + Ammonia (R03459, EC 3.5.4.26). Catalysed by diaminohydroxyphosphoribosylaminopyrimidine deaminase / 5-amino-6-(5-phosphoribosylamino)uracil reductase: ribD (G3A45_10855).
5-Amino-6-(5'-phosphoribosylamino)uracil <=> 5-Amino-6-(5'-phospho-D-ribitylamino)uracil. 5-Amino-6-(5'-phospho-D-ribitylamino)uracil + NADP+ <=> 5-Amino-6-(5'-phosphoribosylamino)uracil + NADPH + H+ (R03458, EC 1.1.1.193). Catalysed by diaminohydroxyphosphoribosylaminopyrimidine deaminase / 5-amino-6-(5-phosphoribosylamino)uracil reductase: ribD.
D-Ribulose 5-phosphate <=> L-3,4-Dihydroxybutan-2-one 4-phosphate. D-Ribulose 5-phosphate <=> L-3,4-Dihydroxybutan-2-one 4-phosphate + Formate (R07281, EC 4.1.99.12). Catalysed by 3,4-dihydroxy 2-butanone 4-phosphate synthase / GTP cyclohydrolase II: G3A45_10865.
5-Amino-6-(1-D-ribitylamino)uracil + L-3,4-Dihydroxybutan-2-one 4-phosphate <=> 6,7-Dimethyl-8-(D-ribityl)lumazine. 5-Amino-6-(1-D-ribitylamino)uracil + L-3,4-Dihydroxybutan-2-one 4-phosphate <=> 6,7-Dimethyl-8-(D-ribityl)lumazine + 2 H2O + Orthophosphate (R04457, EC 2.5.1.78). Catalysed by 6,7-dimethyl-8-ribityllumazine synthase: G3A45_10870.
Riboflavin <=> FMN. ATP + Riboflavin <=> ADP + FMN (R00549, EC 2.7.1.26). Catalysed by riboflavin kinase / FMN adenylyltransferase: G3A45_01770.
FMN <=> FAD. ATP + FMN <=> Diphosphate + FAD (R00161, EC 2.7.7.2). Catalysed by riboflavin kinase / FMN adenylyltransferase: G3A45_01770.
L-Cystathionine <=> L-Homocysteine. L-Cystathionine + H2O <=> L-Homocysteine + Ammonia + Pyruvate (R01286, EC 4.4.1.13). Catalysed by cysteine-S-conjugate beta-lyase: G3A45_06745.
(3S)-3-Hydroxyadipyl-CoA <=> 3-Oxoadipyl-CoA. (3S)-3-Hydroxyadipyl-CoA + NAD+ <=> 3-Oxoadipyl-CoA + NADH + H+ (R06941, EC 1.1.1.157). Catalysed by 3-hydroxybutyryl-CoA dehydrogenase: G3A45_12595.
ADP <=> dADP. dADP + Thioredoxin disulfide + H2O <=> Thioredoxin + ADP (R02017, EC 1.17.4.1). Catalysed by ribonucleoside-diphosphate reductase alpha chain: G3A45_07715, G3A45_12985.
GDP <=> dGDP. dGDP + Thioredoxin disulfide + H2O <=> GDP + Thioredoxin (R02019, EC 1.17.4.1). Catalysed by ribonucleoside-diphosphate reductase alpha chain: G3A45_07715, G3A45_12985.
CDP <=> dCDP. dCDP + Thioredoxin disulfide + H2O <=> Thioredoxin + CDP (R02024, EC 1.17.4.1). Catalysed by ribonucleoside-diphosphate reductase alpha chain: G3A45_07715, G3A45_12985.
L-Leucine <=> 4-Methyl-2-oxopentanoate. L-Leucine + 2-Oxoglutarate <=> 4-Methyl-2-oxopentanoate + L-Glutamate (R01090, EC 2.6.1.42). Catalysed by branched-chain amino acid aminotransferase: G3A45_08595.
D-Fructose 6-phosphate <=> D-Mannose 6-phosphate. D-Mannose 6-phosphate <=> D-Fructose 6-phosphate (R00772, EC 5.3.1.8). Catalysed by mannose-6-phosphate isomerase: G3A45_10235.
Oxaloacetate <=> L-Aspartate. L-Aspartate + 2-Oxoglutarate <=> Oxaloacetate + L-Glutamate (R00355, EC 2.6.1.1). Catalysed by aspartate aminotransferase: G3A45_01290, G3A45_01675, G3A45_09330.
Anthraniloyl-CoA <=> 2-Methylquinolin-4-ol. Anthraniloyl-CoA + 2 Malonyl-CoA <=> 2-Methylquinolin-4-ol + 3 CO2 + 3 CoA (R12049, EC 2.3.1.-). Catalysed by acyl carrier protein: acpP (G3A45_02215).
D-4'-Phosphopantothenate <=> (R)-4'-Phosphopantothenoyl-L-cysteine. CTP + D-4'-Phosphopantothenate + L-Cysteine <=> CMP + Diphosphate + (R)-4'-Phosphopantothenoyl-L-cysteine (R04231, EC 6.3.2.5). Catalysed by phosphopantothenoylcysteine decarboxylase / phosphopantothenate---cysteine ligase: coaBC (G3A45_02400).
(R)-4'-Phosphopantothenoyl-L-cysteine <=> Pantetheine 4'-phosphate. (R)-4'-Phosphopantothenoyl-L-cysteine <=> Pantetheine 4'-phosphate + CO2 (R03269, EC 4.1.1.36). Catalysed by phosphopantothenoylcysteine decarboxylase / phosphopantothenate---cysteine ligase: coaBC.
Pantetheine 4'-phosphate <=> Dephospho-CoA. ATP + Pantetheine 4'-phosphate <=> Diphosphate + Dephospho-CoA (R03035, EC 2.7.7.3). Catalysed by pantetheine-phosphate adenylyltransferase: coaD (G3A45_02295).
CO2 <=> CO. CO + H2O + 2 Oxidized ferredoxin <=> CO2 + 2 Reduced ferredoxin + 2 H+ (R07157, EC 1.2.7.4). Catalysed by anaerobic carbon-monoxide dehydrogenase iron sulfur subunit: G3A45_00245; anaerobic carbon-monoxide dehydrogenase catalytic subunit: cooS (G3A45_00240).
Inosine <=> Hypoxanthine. Inosine + Orthophosphate <=> Hypoxanthine + alpha-D-Ribose 1-phosphate (R01863, EC 2.4.2.1). Catalysed by purine-nucleoside phosphorylase: G3A45_01105, G3A45_01110.
Thiamin monophosphate <=> Thiamine. Thiamin monophosphate + H2O <=> Thiamine + Orthophosphate (R02135, EC 3.1.3.100). Catalysed by ribosome biogenesis GTPase / thiamine phosphate phosphatase: rsgA (G3A45_02350).
Thiamine <=> Thiamin diphosphate. ATP + Thiamine <=> AMP + Thiamin diphosphate (R00619, EC 2.7.6.2). Catalysed by thiamine pyrophosphokinase: G3A45_02335.
2-trans,6-trans-Farnesal <=> Farnesoic acid. 2-trans,6-trans-Farnesal + NAD+ + H2O <=> Farnesoic acid + NADH + H+ (R08146, EC 1.2.1.3). Catalysed by aldehyde dehydrogenase (NAD+): G3A45_08030.
7,8-Dihydroneopterin 3'-triphosphate <=> 6-Pyruvoyltetrahydropterin. 7,8-Dihydroneopterin 3'-triphosphate <=> 6-Pyruvoyltetrahydropterin + Triphosphate (R04286, EC 4.2.3.12). Catalysed by 6-pyruvoyltetrahydropterin/6-carboxytetrahydropterin synthase: queD.
Ammonia <=> L-Glutamine. ATP + L-Glutamate + Ammonia <=> ADP + Orthophosphate + L-Glutamine (R00253, EC 6.3.1.2). Catalysed by glutamine synthetase: glnA (G3A45_00190), glnA (G3A45_06390).
Carbamoyl phosphate <=> L-Citrulline. Carbamoyl phosphate + L-Ornithine <=> Orthophosphate + L-Citrulline (R01398, EC 2.1.3.3). Catalysed by ornithine carbamoyltransferase: argF (G3A45_12230).
D-glycero-beta-D-manno-Heptose 1,7-bisphosphate <=> D-glycero-beta-D-manno-Heptose 1-phosphate. D-glycero-beta-D-manno-Heptose 1,7-bisphosphate + H2O <=> D-glycero-beta-D-manno-Heptose 1-phosphate + Orthophosphate (R05647, EC 3.1.3.82). Catalysed by D-glycero-D-manno-heptose 1,7-bisphosphate phosphatase: G3A45_08590.
L-Tyrosine <=> 3-(4-Hydroxyphenyl)pyruvate. L-Tyrosine + 2-Oxoglutarate <=> 3-(4-Hydroxyphenyl)pyruvate + L-Glutamate (R00734, EC 2.6.1.1, 2.6.1.9). Catalysed by aspartate aminotransferase: G3A45_01290, G3A45_01675, G3A45_09330; histidinol-phosphate aminotransferase: G3A45_07710.
Propanoyl-CoA <=> Propenoyl-CoA. Electron-transferring flavoprotein + Propanoyl-CoA <=> Reduced electron-transferring flavoprotein + Propenoyl-CoA (R04432, EC 1.3.8.1). Catalysed by butyryl-CoA dehydrogenase: G3A45_00360.
Pantothenate <=> D-4'-Phosphopantothenate. ATP + Pantothenate <=> ADP + D-4'-Phosphopantothenate (R03018, EC 2.7.1.33). Catalysed by type III pantothenate kinase: G3A45_12790.
Ascorbate <=> L-Ascorbate 6-phosphate. Protein N(pi)-phospho-L-histidine + Ascorbate <=> Protein histidine + L-Ascorbate 6-phosphate (R07671, EC 2.7.1.194). Catalysed by ascorbate PTS system EIIA or EIIAB component: G3A45_10100; ascorbate PTS system EIIB component: G3A45_10095, G3A45_10165; ascorbate PTS system EIIC component: G3A45_10090, G3A45_10160.
L-Serine <=> Pyruvate. L-Serine <=> Pyruvate + Ammonia (R00220, EC 4.3.1.17). Catalysed by L-serine dehydratase: sdaAB (G3A45_03175), sdaAA (G3A45_03180).
3-Aminopropanal <=> beta-Alanine. 3-Aminopropanal + NAD+ + H2O <=> beta-Alanine + NADH + H+ (R00904, EC 1.2.1.3). Catalysed by aldehyde dehydrogenase (NAD+): G3A45_08030.
8-Amino-7-(carboxyamino)nonanoate <=> Dethiobiotin. 8-Amino-7-(carboxyamino)nonanoate + ATP <=> Dethiobiotin + ADP + Orthophosphate (R12934, EC 6.3.3.3). Catalysed by dethiobiotin synthetase: bioD.
Decaprenol phosphate + UDP-N-acetyl-D-glucosamine <=> GlcNAc-pyrophosphoryldecaprenol. UDP-N-acetyl-D-glucosamine + Decaprenol phosphate <=> UMP + GlcNAc-pyrophosphoryldecaprenol (R12075, EC 2.7.8.35). Catalysed by UDP-GlcNAc:undecaprenyl-phosphate/decaprenyl-phosphate GlcNAc-1-phosphate transferase: G3A45_01075, G3A45_10475.
N4-Acetylaminobutanal <=> 4-Acetamidobutanoate. N4-Acetylaminobutanal + NAD+ + H2O <=> 4-Acetamidobutanoate + NADH + H+ (R05050, EC 1.2.1.3). Catalysed by aldehyde dehydrogenase (NAD+): G3A45_08030.
Dihydrolipoylprotein <=> Lipoylprotein. Dihydrolipoylprotein + NAD+ <=> Lipoylprotein + NADH + H+ (R03815, EC 1.8.1.4). Catalysed by dihydrolipoyl dehydrogenase: lpdA.
UDP-alpha-D-galactose <=> UDP-glucose. UDP-glucose <=> UDP-alpha-D-galactose (R00291, EC 5.1.3.2). Catalysed by UDP-glucose 4-epimerase: galE (G3A45_09920).
1-Acyl-sn-glycerol 3-phosphate <=> Phosphatidate. Phosphatidate + CoA <=> 1-Acyl-sn-glycerol 3-phosphate + Acyl-CoA (R02241, EC 2.3.1.51). Catalysed by 1-acyl-sn-glycerol-3-phosphate acyltransferase: G3A45_01250.
2,5-Dioxopentanoate <=> 2-Oxoglutarate. 2,5-Dioxopentanoate + NADP+ + H2O <=> 2-Oxoglutarate + NADPH + H+ (R00264, EC 1.2.1.3). Catalysed by aldehyde dehydrogenase (NAD+): G3A45_08030.
4-Amino-5-hydroxymethyl-2-methylpyrimidine diphosphate + 4-Methyl-5-(2-phosphooxyethyl)thiazole <=> Thiamin monophosphate. 4-Amino-5-hydroxymethyl-2-methylpyrimidine diphosphate + 4-Methyl-5-(2-phosphooxyethyl)thiazole <=> Diphosphate + Thiamin monophosphate (R03223, EC 2.5.1.3). Catalysed by thiamine-phosphate pyrophosphorylase: thiE, G3A45_00605.
D-glycero-alpha-D-manno-Heptose 1,7-bisphosphate <=> D-glycero-alpha-D-manno-Heptose 1-phosphate. D-glycero-alpha-D-manno-Heptose 1,7-bisphosphate + H2O <=> D-glycero-alpha-D-manno-Heptose 1-phosphate + Orthophosphate (R09771, EC 3.1.3.83). Catalysed by D-glycero-D-manno-heptose 1,7-bisphosphate phosphatase: G3A45_08590.
O-Phospho-L-serine <=> L-Serine. O-Phospho-L-serine + H2O <=> L-Serine + Orthophosphate (R00582, EC 3.1.3.3). Catalysed by phosphoserine phosphatase: G3A45_01230.
Chorismate <=> Prephenate (R01715, EC 5.4.99.5). Catalysed by chorismate mutase: aroH (G3A45_01240); 3-deoxy-7-phosphoheptulonate synthase / chorismate mutase: aroF.
Phenylpyruvate <=> L-Phenylalanine. L-Phenylalanine + 2-Oxoglutarate <=> Phenylpyruvate + L-Glutamate (R00694, EC 2.6.1.1, 2.6.1.9). Catalysed by aspartate aminotransferase: G3A45_01290, G3A45_01675, G3A45_09330; histidinol-phosphate aminotransferase: G3A45_07710.
L-Ornithine <=> D-Ornithine (R00672, EC 5.1.1.12). Catalysed by ornithine racemase: G3A45_03815.
UDP-N-acetyl-alpha-D-glucosamine <=> UDP-N-acetyl-D-mannosamine (R00420, EC 5.1.3.14). Catalysed by UDP-N-acetylglucosamine 2-epimerase (non-hydrolysing): wecB (G3A45_10470).
Ubiquinone + NADH + H+ => Ubiquinol + NAD+. Ubiquinone + NADH + H+ + 4 H+ <=> Ubiquinol + NAD+ + 4 H+ (R11945, EC 7.1.1.2). Catalysed by NADH-quinone oxidoreductase subunit F: nuoF (G3A45_11725).
D-Ribose 5-phosphate <=> 5-Phospho-alpha-D-ribose 1-diphosphate. ATP + D-Ribose 5-phosphate <=> AMP + 5-Phospho-alpha-D-ribose 1-diphosphate (R01049, EC 2.7.6.1). Catalysed by ribose-phosphate pyrophosphokinase: G3A45_12635.
D-Ribose 5-phosphate + D-Glyceraldehyde 3-phosphate + L-Glutamine <=> Pyridoxal phosphate. D-Ribose 5-phosphate + D-Glyceraldehyde 3-phosphate + L-Glutamine <=> Pyridoxal phosphate + L-Glutamate + 3 H2O + Orthophosphate (R10089, EC 4.3.3.6). Catalysed by pyridoxal 5'-phosphate synthase pdxS subunit: pdxS (G3A45_08950); pyridoxal 5'-phosphate synthase pdxT subunit: pdxT (G3A45_08945).
2-Oxoadipate <=> Glutaryl-CoA. 2-Oxoadipate + CoA + NAD+ <=> Glutaryl-CoA + CO2 + NADH + H+ (R01933, EC 1.2.1.-). Catalysed by dihydrolipoyl dehydrogenase: lpdA.
Malonyl-[acyl-carrier protein] + Hexadecanoyl-[acp] <=> 3-Oxostearoyl-[acp]. Hexadecanoyl-[acp] + Malonyl-[acyl-carrier protein] <=> 3-Oxostearoyl-[acp] + Acyl-carrier protein + CO2 (R07762, EC 2.3.1.179). Catalysed by 3-oxoacyl-[acyl-carrier-protein] synthase II: fabF.
3-Oxostearoyl-[acp] <=> (3R)-3-Hydroxyoctadecanoyl-[acyl-carrier protein]. 3-Oxostearoyl-[acp] + NADPH + H+ <=> (3R)-3-Hydroxyoctadecanoyl-[acyl-carrier protein] + NADP+ (R07763, EC 1.1.1.100). Catalysed by 3-oxoacyl-[acyl-carrier protein] reductase: fabG.
(3R)-3-Hydroxyoctadecanoyl-[acyl-carrier protein] <=> (2E)-Octadecenoyl-[acp]. (3R)-3-Hydroxyoctadecanoyl-[acyl-carrier protein] <=> (2E)-Octadecenoyl-[acp] + H2O (R07764, EC 2.3.1.-, 4.2.1.-). Catalysed by 3-hydroxyacyl-[acyl-carrier-protein] dehydratase: fabZ.
(2E)-Octadecenoyl-[acp] <=> Octadecanoyl-[acyl-carrier protein]. (2E)-Octadecenoyl-[acp] + NADH + H+ <=> Octadecanoyl-[acyl-carrier protein] + NAD+ (R07765, EC 1.3.1.9). Catalysed by enoyl-[acyl-carrier protein] reductase II: fabK.
Octanoic acid <=> [Lipoyl-carrier protein E2]-N6-octanoyl-L-lysine. ATP + Octanoic acid + Lipoyl-carrier protein E2 <=> [Lipoyl-carrier protein E2]-N6-octanoyl-L-lysine + AMP + Diphosphate (R12429, EC 6.3.1.20). Catalysed by lipoate---protein ligase: G3A45_09845.
Butanoyl-CoA <=> Acetoacetyl-CoA. Butanoyl-CoA + Acetoacetate <=> Butanoic acid + Acetoacetyl-CoA (R01365, EC 2.8.3.9). Catalysed by acetate CoA/acetoacetate CoA-transferase alpha subunit: atoD (G3A45_10465); acetate CoA/acetoacetate CoA-transferase beta subunit: G3A45_10460.
Acetoacetyl-CoA <=> Acetoacetate. Acetoacetyl-CoA + Acetate <=> Acetoacetate + Acetyl-CoA (R01359, EC 2.8.3.8). Catalysed by acetate CoA/acetoacetate CoA-transferase alpha subunit: atoD; acetate CoA/acetoacetate CoA-transferase beta subunit: G3A45_10460.
Acetoacetyl-CoA <=> (S)-3-Hydroxybutanoyl-CoA. (S)-3-Hydroxybutanoyl-CoA + NADP+ <=> Acetoacetyl-CoA + NADPH + H+ (R01976, EC 1.1.1.157). Catalysed by 3-hydroxybutyryl-CoA dehydrogenase: G3A45_12595.
Propanoyl-CoA <=> Propanoyl phosphate. Propanoyl-CoA + Orthophosphate <=> Propanoyl phosphate + CoA (R00921, EC 2.3.1.8). Catalysed by putative phosphotransacetylase: G3A45_05055.
Fumarate <=> L-Aspartate. L-Aspartate <=> Fumarate + Ammonia (R00490, EC 4.3.1.1). Catalysed by aspartate ammonia-lyase: G3A45_12160.
L-Glutamate <=> L-Glutamine. L-Glutamine + H2O <=> L-Glutamate + Ammonia (R00256, EC 3.5.1.2). Catalysed by glutaminase: glsA (G3A45_00775); phosphoribosylformylglycinamidine synthase subunit PurQ / glutaminase: purQ.
2-Oxoglutaramate <=> 2-Oxoglutarate. 2-Oxoglutaramate + H2O <=> 2-Oxoglutarate + Ammonia (R00269, EC 3.5.1.3). Catalysed by omega-amidase: G3A45_05535.
L-Glutamate <=> D-Glutamate (R00260, EC 5.1.1.3). Catalysed by glutamate racemase: G3A45_10785.
2-Oxoglutarate <=> L-Glutamate. 2 L-Glutamate + NADP+ <=> L-Glutamine + 2-Oxoglutarate + NADPH + H+ (R00114, EC 1.4.1.13). Catalysed by glutamate synthase (NADPH) small chain: G3A45_06885.
2-Oxoglutarate <=> L-Glutamate. L-Glutamate + NAD+ + H2O <=> 2-Oxoglutarate + Ammonia + NADH + H+ (R00243, EC 1.4.1.2). Catalysed by glutamate dehydrogenase: G3A45_09130.
(4R)-4-Hydroxy-2-oxoglutarate <=> L-erythro-4-Hydroxyglutamate. L-erythro-4-Hydroxyglutamate + 2-Oxoglutarate <=> (4R)-4-Hydroxy-2-oxoglutarate + L-Glutamate (R05052, EC 2.6.1.1). Catalysed by aspartate aminotransferase: G3A45_01290, G3A45_01675, G3A45_09330.
Glycine <=> L-2-Amino-3-oxobutanoic acid. Acetyl-CoA + Glycine <=> CoA + L-2-Amino-3-oxobutanoic acid (R00371, EC 2.3.1.29). Catalysed by glycine C-acetyltransferase: G3A45_00845.
Glycine <=> L-Threonine. L-Threonine <=> Glycine + Acetaldehyde (R00751, EC 4.1.2.48). Catalysed by threonine aldolase: ltaE (G3A45_03790).
L-Threonine <=> L-2-Amino-3-oxobutanoic acid. L-Threonine + NAD+ <=> L-2-Amino-3-oxobutanoic acid + NADH + H+ (R01465, EC 1.1.1.103). Catalysed by threonine 3-dehydrogenase: tdh (G3A45_00840).
Ammonia <=> Carbamoyl phosphate. ATP + Ammonia + HCO3- <=> ADP + Carbamoyl phosphate + H2O (R00150, EC 2.7.2.2). Catalysed by carbamate kinase: arcC (G3A45_12235).
Acetaldehyde <=> Acetate. Acetaldehyde + NAD+ + H2O <=> Acetate + NADH + H+ (R00710, EC 1.2.1.3). Catalysed by aldehyde dehydrogenase (NAD+): G3A45_08030.
Pyruvate <=> L-Cysteine. L-Cysteine + H2O <=> Hydrogen sulfide + Pyruvate + Ammonia (R00782, EC 4.4.1.13). Catalysed by cysteine-S-conjugate beta-lyase: G3A45_06745.
L-Cystine <=> Thiocysteine. L-Cystine + H2O <=> Pyruvate + Ammonia + Thiocysteine (R02408, EC 4.4.1.13). Catalysed by cysteine-S-conjugate beta-lyase: G3A45_06745.
L-Cysteate <=> 3-Sulfopyruvate. L-Cysteate + 2-Oxoglutarate <=> 3-Sulfopyruvate + L-Glutamate (R02433, EC 2.6.1.1). Catalysed by aspartate aminotransferase: G3A45_01290, G3A45_01675, G3A45_09330.
D-Alanine <=> D-Alanyl-D-alanine. ATP + 2 D-Alanine <=> ADP + Orthophosphate + D-Alanyl-D-alanine (R01150, EC 6.3.2.4). Catalysed by D-alanine-D-alanine ligase: G3A45_03210.
3-Sulfinylpyruvate <=> 3-Sulfino-L-alanine. 3-Sulfino-L-alanine + 2-Oxoglutarate <=> 3-Sulfinylpyruvate + L-Glutamate (R02619, EC 2.6.1.1). Catalysed by aspartate aminotransferase: G3A45_01290, G3A45_01675, G3A45_09330.
L-Cysteine + [Enzyme]-cysteine <=> [Enzyme]-S-sulfanylcysteine. [Enzyme]-cysteine + L-Cysteine <=> [Enzyme]-S-sulfanylcysteine + L-Alanine (R07460, EC 2.8.1.7). Catalysed by cysteine desulfurase: nifS (G3A45_03750).
Mercaptopyruvate <=> L-Cysteine. L-Cysteine + 2-Oxoglutarate <=> Mercaptopyruvate + Glutamate (R00896, EC 2.6.1.1). Catalysed by aspartate aminotransferase: G3A45_01290, G3A45_01675, G3A45_09330.
Phosphoenolpyruvate <=> Pyruvate. Nucleoside triphosphate + Pyruvate <=> NDP + Phosphoenolpyruvate (R02320, EC 2.7.1.40). Catalysed by pyruvate kinase: pyk.
Oxaloacetate <=> L-Aspartate. L-Aspartate + H2O + Oxygen <=> Oxaloacetate + Ammonia + Hydrogen peroxide (R00357, EC 1.4.3.16). Catalysed by L-aspartate oxidase: G3A45_12510.
L-Threonine O-3-phosphate <=> D-1-Aminopropan-2-ol O-phosphate. L-Threonine O-3-phosphate <=> D-1-Aminopropan-2-ol O-phosphate + CO2 (R06530, EC 4.1.1.81). Catalysed by threonine-phosphate decarboxylase: G3A45_05515.
2-Oxoglutarate <=> Succinyl-CoA. 2-Oxoglutarate + CoA + NAD+ <=> Succinyl-CoA + CO2 + NADH + H+ (R08549, EC 1.2.1.105). Catalysed by dihydrolipoyl dehydrogenase: lpdA.
D-Glutamate <=> D-Glutamine. D-Glutamine + H2O <=> D-Glutamate + Ammonia (R01579, EC 3.5.1.2). Catalysed by glutaminase: glsA; phosphoribosylformylglycinamidine synthase subunit PurQ / glutaminase: purQ.
2-Methylpropanoyl-CoA <=> 2-Methylprop-2-enoyl-CoA. 2-Methylpropanoyl-CoA + Acceptor <=> 2-Methylprop-2-enoyl-CoA + Reduced acceptor (R02661, EC 1.3.8.1). Catalysed by butyryl-CoA dehydrogenase: G3A45_00360.
(S)-Methylmalonate semialdehyde <=> Methylmalonate. (S)-Methylmalonate semialdehyde + NAD+ + H2O <=> Methylmalonate + NADH + H+ (R03869, EC 1.2.1.3). Catalysed by aldehyde dehydrogenase (NAD+): G3A45_08030.
Glycerone phosphate <=> Methylglyoxal. Glycerone phosphate <=> Methylglyoxal + Orthophosphate (R01016, EC 4.2.3.3). Catalysed by methylglyoxal synthase: mgsA (G3A45_04265).
GTP <=> Guanosine 3'-diphosphate 5'-triphosphate. ATP + GTP <=> AMP + Guanosine 3'-diphosphate 5'-triphosphate (R00429, EC 2.7.6.5). Catalysed by GTP diphosphokinase / guanosine-3',5'-bis(diphosphate) 3'-diphosphatase: G3A45_03935.
Guanosine 3',5'-bis(diphosphate) <=> GDP. Guanosine 3',5'-bis(diphosphate) + H2O <=> GDP + Diphosphate (R00336, EC 3.1.7.2). Catalysed by GTP diphosphokinase / guanosine-3',5'-bis(diphosphate) 3'-diphosphatase: G3A45_03935.
GDP <=> GTP. GTP + Pyruvate <=> GDP + Phosphoenolpyruvate (R00430, EC 2.7.1.40). Catalysed by pyruvate kinase: pyk.
GTP <=> 3',5'-Cyclic GMP. GTP <=> 3',5'-Cyclic GMP + Diphosphate (R00434, EC 4.6.1.1). Catalysed by adenylate cyclase, class 2: G3A45_05595.
Guanine <=> GMP. GMP + Diphosphate <=> Guanine + 5-Phospho-alpha-D-ribose 1-diphosphate (R01229, EC 2.4.2.8). Catalysed by hypoxanthine phosphoribosyltransferase: hpt (G3A45_05325), hpt (G3A45_12715).
Xanthine <=> Xanthosine 5'-phosphate. Xanthosine 5'-phosphate + Diphosphate <=> Xanthine + 5-Phospho-alpha-D-ribose 1-diphosphate (R02142, EC 2.4.2.8). Catalysed by hypoxanthine phosphoribosyltransferase: hpt.
Xanthosine <=> Xanthine. Xanthosine + Orthophosphate <=> Xanthine + alpha-D-Ribose 1-phosphate (R02297, EC 2.4.2.1). Catalysed by purine-nucleoside phosphorylase: G3A45_01105, G3A45_01110.
dGTP <=> dGMP. dGTP + H2O <=> dGMP + Diphosphate (R01855, EC 3.6.1.-). Catalysed by XTP/dITP diphosphohydrolase: G3A45_08855.
dGTP <=> Deoxyguanosine. dGTP + H2O <=> Deoxyguanosine + Triphosphate (R01856, EC 3.1.5.1). Catalysed by dGTPase: G3A45_02585.
Deoxyguanosine <=> Guanine. Deoxyguanosine + Orthophosphate <=> Guanine + 2-Deoxy-D-ribose 1-phosphate (R01969, EC 2.4.2.1). Catalysed by purine-nucleoside phosphorylase: G3A45_01105, G3A45_01110.
GTP <=> dGTP. GTP + Formate <=> dGTP + CO2 + H2O (R11633, EC 1.1.98.6). Catalysed by ribonucleoside-triphosphate reductase (formate): G3A45_08045.
Tetrahydrofolate <=> Folinic acid. Folinic acid + L-Glutamate <=> Tetrahydrofolate + N-Formyl-L-glutamate (R03189, EC 2.1.2.5). Catalysed by glutamate formiminotransferase / 5-formyltetrahydrofolate cyclo-ligase: ftcD.
Folinic acid <=> 5,10-Methenyltetrahydrofolate. ATP + Folinic acid + H+ <=> ADP + Orthophosphate + 5,10-Methenyltetrahydrofolate (R02301, EC 6.3.3.2). Catalysed by glutamate formiminotransferase / 5-formyltetrahydrofolate cyclo-ligase: ftcD; 5-formyltetrahydrofolate cyclo-ligase: G3A45_06225.
Tetrahydrofolate <=> 10-Formyltetrahydrofolate. L-Methionyl-tRNA + 10-Formyltetrahydrofolate <=> Tetrahydrofolate + N-Formylmethionyl-tRNA (R03940, EC 2.1.2.9). Catalysed by methionyl-tRNA formyltransferase: G3A45_02385, G3A45_09450.
Tetrahydrofolate <=> 5,10-Methenyltetrahydrofolate. 5'-Phosphoribosylglycinamide + 5,10-Methenyltetrahydrofolate + H2O <=> 5'-Phosphoribosyl-N-formylglycinamide + Tetrahydrofolate (R04326, EC 2.1.2.2). Catalysed by phosphoribosylglycinamide formyltransferase 1: G3A45_09030.
Adenosine <=> Adenine. Adenosine + Orthophosphate <=> Adenine + alpha-D-Ribose 1-phosphate (R01561, EC 2.4.2.1). Catalysed by purine-nucleoside phosphorylase: G3A45_01105, G3A45_01110.
AMP <=> Adenine. AMP + Diphosphate <=> Adenine + 5-Phospho-alpha-D-ribose 1-diphosphate (R00190, EC 2.4.2.7). Catalysed by adenine phosphoribosyltransferase: G3A45_03940.
ATP <=> 3',5'-Cyclic AMP. ATP <=> 3',5'-Cyclic AMP + Diphosphate (R00089, EC 4.6.1.1). Catalysed by adenylate cyclase, class 2: G3A45_05595.
dATP <=> dADP. dATP + Pyruvate <=> dADP + Phosphoenolpyruvate (R01138, EC 2.7.1.40). Catalysed by pyruvate kinase: pyk.
dADP <=> dAMP. ATP + dAMP <=> ADP + dADP (R01547, EC 2.7.4.3). Catalysed by adenylate kinase: G3A45_07385.
Deoxyadenosine <=> Adenine. Deoxyadenosine + Orthophosphate <=> Adenine + 2-Deoxy-D-ribose 1-phosphate (R02557, EC 2.4.2.1). Catalysed by purine-nucleoside phosphorylase: G3A45_01105, G3A45_01110.
ATP <=> dATP. ATP + Formate <=> dATP + CO2 + H2O (R11634, EC 1.1.98.6). Catalysed by ribonucleoside-triphosphate reductase (formate): G3A45_08045.
L-Methionine <=> Methanethiol. L-Methionine + H2O <=> Methanethiol + Ammonia + 2-Oxobutanoate (R00654, EC 4.4.1.11). Catalysed by methionine-gamma-lyase: megL (G3A45_09800).
Cob(I)yrinate a,c diamide <=> Adenosyl cobyrinate a,c diamide. Cob(I)yrinate a,c diamide + ATP <=> Adenosyl cobyrinate a,c diamide + Triphosphate (R05220, EC 2.5.1.17). Catalysed by cob(I)alamin adenosyltransferase: G3A45_03485, cobO.
1-(5'-Phosphoribosyl)-5-amino-4-imidazolecarboxamide <=> 5-Amino-4-imidazolecarboxyamide. 1-(5'-Phosphoribosyl)-5-amino-4-imidazolecarboxamide + Diphosphate <=> 5-Amino-4-imidazolecarboxyamide + 5-Phospho-alpha-D-ribose 1-diphosphate (R04378, EC 2.4.2.7). Catalysed by adenine phosphoribosyltransferase: G3A45_03940.
Hypoxanthine <=> Deoxyinosine. Deoxyinosine + Orthophosphate <=> Hypoxanthine + 2-Deoxy-D-ribose 1-phosphate (R02748, EC 2.4.2.1). Catalysed by purine-nucleoside phosphorylase: G3A45_01105, G3A45_01110.
IMP <=> Hypoxanthine. IMP + Diphosphate <=> Hypoxanthine + 5-Phospho-alpha-D-ribose 1-diphosphate (R01132, EC 2.4.2.8). Catalysed by hypoxanthine phosphoribosyltransferase: hpt.
2-Oxobutanoate <=> Propanoyl-CoA. 2 Oxidized ferredoxin + 2-Oxobutanoate + CoA <=> 2 Reduced ferredoxin + Propanoyl-CoA + CO2 + 2 H+ (R01199, EC 1.2.7.1). Catalysed by pyruvate ferredoxin oxidoreductase alpha subunit: porA; pyruvate ferredoxin oxidoreductase beta subunit: G3A45_11280; pyruvate ferredoxin oxidoreductase delta subunit: G3A45_11290; pyruvate ferredoxin oxidoreductase gamma subunit: G3A45_11295.
D-Fructose 1-phosphate <=> Glycerone phosphate. D-Fructose 1-phosphate <=> Glycerone phosphate + D-Glyceraldehyde (R02568, EC 4.1.2.13). Catalysed by fructose-bisphosphate aldolase, class II: G3A45_10595.
D-Fructose 1-phosphate <=> D-Fructose 1,6-bisphosphate. ATP + D-Fructose 1-phosphate <=> ADP + D-Fructose 1,6-bisphosphate (R13203, EC 2.7.1.56). Catalysed by 1-phosphofructokinase: pfkB (G3A45_10230).
D-Fructose <=> D-Fructose 1-phosphate. Protein N(pi)-phospho-L-histidine + D-Fructose <=> Protein histidine + D-Fructose 1-phosphate (R03232, EC 2.7.1.202). Catalysed by fructose PTS system EIIA component: G3A45_04530, G3A45_10200; fructose PTS system EIIB component: G3A45_04525; fructose PTS system EIIBC or EIIC component: G3A45_04520.
beta-D-Glucose <=> beta-D-Glucose 6-phosphate. ATP + beta-D-Glucose <=> ADP + beta-D-Glucose 6-phosphate (R01600, EC 2.7.1.2). Catalysed by glucokinase: G3A45_06055.
alpha-D-Glucose 6-phosphate <=> alpha-D-Glucose. Protein N(pi)-phospho-L-histidine + D-Glucose <=> Protein histidine + alpha-D-Glucose 6-phosphate (R02738, EC 2.7.1.199). Catalysed by sugar PTS system EIIA component: G3A45_10140; glucose PTS system EIICBA or EIICB component: G3A45_07955.
CTP <=> CMP. CTP + H2O <=> CMP + Diphosphate (R00515, EC 3.6.1.-). Catalysed by nucleoside triphosphate pyrophosphatase: maf (G3A45_04310).
Cytidine <=> Uridine. Cytidine + H2O <=> Uridine + Ammonia (R01878, EC 3.5.4.5). Catalysed by cytidine deaminase: G3A45_02630.
Uracil <=> Pseudouridine 5'-phosphate. Uracil + D-Ribose 5-phosphate <=> Pseudouridine 5'-phosphate + H2O (R01055, EC 4.2.1.70). Catalysed by pseudouridylate synthase: G3A45_07280.
Cytidine <=> Cytosine. Cytidine + Orthophosphate <=> Cytosine + alpha-D-Ribose 1-phosphate (R02296, EC 2.4.2.2). Catalysed by pyrimidine-nucleoside phosphorylase: G3A45_01115.
CMP <=> Cytidine. ATP + Cytidine <=> ADP + CMP (R00513, EC 2.7.1.48). Catalysed by uridine kinase: G3A45_00770, udk (G3A45_03650).
CMP <=> Cytidine. UTP + Cytidine <=> UDP + CMP (R00516). Catalysed by uridine kinase: G3A45_00770, udk.
CMP <=> Cytidine. GTP + Cytidine <=> GDP + CMP (R00517, EC 2.7.1.48). Catalysed by uridine kinase: G3A45_00770, udk.
CMP <=> Cytidine. dATP + Cytidine <=> dADP + CMP (R01548). Catalysed by uridine kinase: G3A45_00770, udk.
CMP <=> Cytidine. dGTP + Cytidine <=> dGDP + CMP (R02091). Catalysed by uridine kinase: G3A45_00770, udk.

Name of this pathway: Metabolic pathways - Caloranaerobacter azorensis
KEGG pathway cazo01100
